Cardiolipin Biosynthesis CL(8:0/10:0/17:0/a-25:0) (SMP0304331)

Organism: Mus musculus
Category: Metabolite Pathway / Metabolic

Summary:
Cardiolipin (CL) is an important component of the inner mitochondrial membrane where it constitutes about 20% of the total lipid composition. It is essential for the optimal function of numerous enzymes that are involved in mitochondrial energy metabolism (Wikipedia). Cardiolipin biosynthesis occurs mainly in the mitochondria, but there also exists an alternative synthesis route for CDP-diacylglycerol that takes place in the endoplasmic reticulum. This second route may supplement this pathway. All membrane-localized enzymes are coloured dark green in the image. First, dihydroxyacetone phosphate (or glycerone phosphate) from glycolysis is used by the cytosolic enzyme glycerol-3-phosphate dehydrogenase [NAD(+)] to synthesize sn-glycerol 3-phosphate. Second, the mitochondrial outer membrane enzyme glycerol-3-phosphate acyltransferase esterifies an acyl-group to the sn-1 position of sn-glycerol 3-phosphate to form 1-acyl-sn-glycerol 3-phosphate (lysophosphatidic acid or LPA). Third, the enzyme 1-acyl-sn-glycerol-3-phosphate acyltransferase converts LPA into phosphatidic acid (PA or 1,2-diacyl-sn-glycerol 3-phosphate) by esterifying an acyl-group to the sn-2 position of the glycerol backbone. PA is then transferred to the inner mitochondrial membrane to continue cardiolipin synthesis. Fourth, magnesium-dependent phosphatidate cytidylyltransferase catalyzes the conversion of PA into CDP-diacylglycerol. Fifth, CDP-diacylglycerol--glycerol-3-phosphate 3-phosphatidyltransferase synthesizes phosphatidylglycerophosphate (PGP). Sixth, phosphatidylglycerophosphatase and protein-tyrosine phosphatase dephosphorylates PGP to form phosphatidylglycerol (PG). Last, cardiolipin synthase catalyzes the synthesis of cardiolipin by transferring a phosphatidyl group from a second CDP-diacylglycerol to PG. It requires a divalent metal cation cofactor.

References:
PMID 3027100, PMID 3755721, PMID 3015943, PMID 1721057, PMID 16682971, PMID 16141072